One subsystem of The Consensus Genome-Scale Metabolic Model of Yeast (hongzhonglu/digital_cell_course), a genome-scale metabolic model of Saccharomyces cerevisiae S288C: 7 reactions and 7 genes.

1. mannose-1-phosphate guanylyltransferase, EC 2.7.7.13
   D-mannose 1-phosphate + GTP + H+ -> diphosphate + GDP-alpha-D-mannose  (cytoplasm)
   Genes: PSA1

2. phosphomannomutase, EC 5.4.2.8
   D-mannose 1-phosphate <-> D-mannose 6-phosphate  (cytoplasm)
   Genes: SEC53

3. mannose-6-phosphate isomerase, EC 5.3.1.8
   D-mannose 6-phosphate <-> D-fructose 6-phosphate  (cytoplasm)
   Genes: PMI40
   Note: alternative MetaNetX ID MNXR124423 (PR #220)

4. 6-phosphofructo-2-kinase, EC 2.7.1.105
   ATP + D-fructose 6-phosphate -> ADP + beta-D-fructose 2,6-bisphosphate + H+  (cytoplasm)
   Genes: PFK26 or PFK27

5. fructose-2,6-bisphosphate 2-phosphatase, EC 3.1.3.46
   beta-D-fructose 2,6-bisphosphate + H2O -> D-fructose 6-phosphate + phosphate  (cytoplasm)
   Genes: YLR345W or FBP26

6. fructose-1-phosphate kinase
   ATP + D-fructose 1-phosphate -> ADP + D-fructose 1,6-bisphosphate + H+  (cytoplasm)

7. ATP:D-fructose-6-phosphate 2-phosphotransferase, EC 2.7.1.105, 3.1.3.46
   ATP + beta-D-Fructose 6-phosphate -> ADP + beta-D-fructose 2,6-bisphosphate + H+  (cytoplasm)
   Genes: YLR345W
   Note: added after new annotation (PR #142)

Genes: PFK26, PFK27, YLR345W, FBP26, PSA1, PMI40, SEC53

Subsystem: Fructose and mannose metabolism